Fatty acid oxidation in Escherichia coli KTE56
Subsystem of AGORA2 Escherichia coli KTE56, a genome-scale metabolic model of Escherichia coli KTE56, version 2.01. It holds 21 reactions and 21 genes.

1. acetyl-CoA C-acyltransferase (butanoyl-CoA) (r) (ACACT2r), EC 2.3.1.16
   Acetyl-CoA + Butanoyl-CoA ⇌ 3-Oxohexanoyl-CoA + Coenzyme A  (cytosol)
   Genes: (WP_000438725.1 or A1SK_RS20195 or A1SK_RS20790 or WP_000531952.1 or A1SK_RS12935) or (WP_000656030.1 or A1SK_RS20195 or WP_000786544.1 or A1SK_RS12935 or A1SK_RS18015 or A1SK_RS20790)
   MetaNetX MNXR343

2. acetyl-CoA C-acyltransferase (hexanoyl-CoA) (r) (ACACT3r), EC 2.3.1.16
   Acetyl-CoA + Hexanoyl-CoA (n-C6:0CoA) ⇌ 3-Oxooctanoyl-CoA + Coenzyme A  (cytosol)
   Genes: A1SK_RS20195 or WP_000438725.1 or A1SK_RS12935 or WP_000531952.1 or A1SK_RS20790
   MetaNetX MNXR344

3. acetyl-CoA C-acyltransferase (octanoyl-CoA) (r) (ACACT4r), EC 2.3.1.16
   Acetyl-CoA + Octanoyl-CoA (n-C8:0CoA) ⇌ 3-Oxodecanoyl-CoA + Coenzyme A  (cytosol)
   Genes: A1SK_RS20790 or A1SK_RS12935 or WP_000531952.1 or WP_000438725.1 or A1SK_RS20195
   MetaNetX MNXR345

4. acetyl-CoA C-acyltransferase (decanoyl-CoA) (r) (ACACT5r), EC 2.3.1.16
   Acetyl-CoA + Decanoyl-CoA (n-C10:0CoA) ⇌ 3-Oxododecanoyl-CoA + Coenzyme A  (cytosol)
   Genes: WP_000531952.1 or A1SK_RS12935 or A1SK_RS20790 or A1SK_RS20195 or WP_000438725.1
   MetaNetX MNXR346

5. acetyl-CoA C-acyltransferase (dodecanoyl-CoA) (r) (ACACT6r), EC 2.3.1.16
   Acetyl-CoA + Dodecanoyl-CoA (n-C12:0CoA) ⇌ 3-Oxotetradecanoyl-CoA + Coenzyme A  (cytosol)
   Genes: A1SK_RS20790 or A1SK_RS12935 or WP_000531952.1 or WP_000438725.1 or A1SK_RS20195
   MetaNetX MNXR347

6. acetyl-CoA C-acyltransferase (tetradecanoyl-CoA) (r) (ACACT7r), EC 2.3.1.16
   Acetyl-CoA + Tetradecanoyl-CoA (n-C14:0CoA) ⇌ 3-oxopalmitoyl-CoA(4-) + Coenzyme A  (cytosol)
   Genes: A1SK_RS20195 or WP_000438725.1 or WP_000531952.1 or A1SK_RS12935 or A1SK_RS20790
   MetaNetX MNXR348

7. O-Acylcarnitine acylhydrolase (ACAH)
   Water + O-Acylcarnitine ⇌ R total + L-Carnitine + proton  (cytosol)
   Genes: WP_000815435.1 or A1SK_RS06640

8. crotonobetainyl-CoA: carnitine CoA transferase (CRNCBCT), EC 2.8.3.21
   L-Carnitine + crotonobetainyl-CoA ⇌ L-Carnitinyl-CoA + crotonobetaine  (cytosol)
   Genes: A1SK_RS09875
   MetaNetX MNXR94174

9. Butyrobetainyl-CoA conversion to crotonobetainyl-CoA (BBTCOAOX)
   gamma-butyrobetainyl-CoA + Nicotinamide adenine dinucleotide ⇌ crotonobetainyl-CoA + proton + Nicotinamide adenine dinucleotide - reduced  (cytosol)

10. Acylcoa Hydrolase, Cis, Cis-11, 14-Eicosadienoyl Coenzyme A (CE4843HYDc)
   cis,cis-11,14-eicosadienoyl-CoA + Water → Coenzyme A + Cis,Cis-11,14-Eicosadienoic Acid + proton  (cytosol)
   Genes: A1SK_RS21140 or A1SK_RS08505

11. (13Z,16Z)-Docosadi-13,16-enoyl-CoA hydrolase (DCOAH)
   (13Z,16Z)-Docosadi-13,16-enoyl-CoA + Water ⇌ Coenzyme A + 13,16-Docosadienoic acid + 2 proton  (cytosol)
   Genes: A1SK_RS08505 or A1SK_RS21140

12. fatty-acyl-ACP hydrolase (FA80ACPHi), EC 3.1.2.21
   Water + Octanoyl-ACP (n-C8:0ACP) → acyl carrier protein + proton + octanoate (n-C8:0)  (cytosol)
   Genes: A1SK_RS08505 or A1SK_RS21140
   MetaNetX MNXR82687

13. Acetyl Coenzyme A Acp Transacylase (ACOATA), EC 2.3.1.38
   acyl carrier protein + Acetyl-CoA ⇌ Acetyl-ACP + Coenzyme A  (cytosol)
   Genes: A1SK_RS04790 and A1SK_RS04770
   MetaNetX MNXR35617

14. fatty-acyl-ACP hydrolase (FAACPH)
   Decanoyl-ACP (n-C10:0ACP) + Water ⇌ acyl carrier protein + caprate + proton  (cytosol)
   Genes: A1SK_RS21140 or A1SK_RS08505

15. Malonyl Coenzyme A-Acp Transacylase (MCOATA), EC 2.3.1.85
   acyl carrier protein + Malonyl-CoA ⇌ Coenzyme A + Malonyl-[acyl-carrier protein]  (cytosol)
   Genes: A1SK_RS04785
   MetaNetX MNXR35619

16. (3S)-3-Hydroxyacyl-CoA:NAD+ oxidoreductase (HACLCOAOR)
   (S)-3-Hydroxyacyl-CoA + Nicotinamide adenine dinucleotide ⇌ 3-Oxoacyl-CoA + proton + Nicotinamide adenine dinucleotide - reduced  (cytosol)
   Genes: A1SK_RS12930 or A1SK_RS20200

17. Palmitoyl Coenzyme A Hydrolase (HMR_0366), EC 3.1.2.2
   clupanodonyl CoA + Water → clupanodonic acid + Coenzyme A + proton  (cytosol)
   Genes: A1SK_RS08505 or A1SK_RS21140

18. Palmitoyl Coenzyme A Hydrolase (HMR_0382), EC 3.1.2.2
   11Z,14Z,17Z-Eicosatrienoyl Coenzyme A + Water → 11,14,17-Eicosatrienoic acid + Coenzyme A + proton  (cytosol)
   Genes: A1SK_RS21140 or A1SK_RS08505

19. Palmitoyl Coenzyme A Hydrolase (HMR_0414), EC 3.1.2.2
   adrenyl coenzyme A + Water → adrenic acid + Coenzyme A + proton  (cytosol)
   Genes: A1SK_RS08505 or A1SK_RS21140

20. Palmitoyl-CoA:retinol O-acyltransferase (PCOAAT)
   O2 + Palmitoyl-CoA (n-C16:0CoA) + All-trans-Retinol → Retinyl Palmitate + Coenzyme A + Water  (cytosol)
   Genes: A1SK_RS20415 or WP_000086722.1

21. (5-Glutamyl)-Peptide:Amino-Acid 5-Glutamyltransferase Arachidonic Acid Metabolism (r0641), EC 3.4.19.14
   Water + leukotriene C4(2-) ⇌ L-glutamate + Leukotriene D4  (cytosol)
   Genes: WP_000513775.1
   MetaNetX MNXR100134